1196190.3 (emmamglass/PATHGENN): Reactions with no subsystem
Organism: Listeria monocytogenes serotype 1/2a str. 10-1047
95 reactions and 149 genes.
Identifiers like labp:FJ695_01545 are KEGG genes, often of other species, which seem to stand in for this genome's matching genes.

- N-Acetyl-beta-D-glucosamine + ATP <=> 2-acetamido-2-deoxy-1-O-phosphonato-alpha-D-glucopyranose + ADP + H+ in the cytosol. ATP:N-acetyl-D-glucosamine 1-phosphotransferase (EC 2.7.1.162), encoded by labp:FJ695_01545 or bmx:BMS_3390 or mro:MROS_1678.
- 2-Hydroxyethyl-ThPP + Pyruvate <=> TPP + (2S)-2-hydroxy-2-methyl-3-oxobutanoate in the cytosol. (S)-2-Acetolactate pyruvate-lyase (carboxylating) (EC 2.2.1.6), encoded by lmn:LM5578_2185 or lmn:LM5578_2208 or lmo:lmo1985.
- 2-Oxobutyrate + 2-Hydroxyethyl-ThPP <=> 2-Aceto-2-hydroxybutanoate + TPP in the cytosol. (S)-2-Aceto-2-hydroxybutanoate pyruvate-lyase (carboxylating) (EC 2.2.1.6), encoded by lmn:LM5578_2185 or lmn:LM5578_2208 or lmo:lmo1985.
- Pyruvate + 2-Hydroxyethyl-ThPP <=> TPP + ALCTT in the cytosol. 2-Acetolactate pyruvate-lyase (carboxylating) (EC 2.2.1.6), encoded by lmn:LM5578_2185 or lmn:LM5578_2208 or lmo:lmo1985.
- 2 GTP <=> cdiGMP + 2 PPi + 2 H+ in the cytosol. Pled (EC 2.7.7.65), encoded by kst:KSMBR1_1896 or hmr:Hipma_0333 or geb:GM18_3068 or arp:NIES39_C01090 or asoc:CB4_03438 or rpod:E0E05_07375 or noh:G5V57_28515 or gpi:GPICK_00345 or pca:Pcar_1042 or mmaz:MmTuc01_3093 or pep:AQ505_20000 or mbu:Mbur_1899 or gba:J421_2715.
- H2O + cdiGMP <=> 5'-Phosphoguanylyl(3'->5')guanosine + H+ in the cytosol. Phosphodiesterase (Misleading) (EC 3.1.4.52), encoded by ecp:ECP_2965 or setc:CFSAN001921_24510 or salh:HMF8227_02526 or zdf:AN401_00140.
- 2-Dehydro-D-galactonate + NADP <=> 2,5-diketo-D-gluconate + NADPH + H+ in the cytosol. 2-dehydro-L-idonate:NADP+ 5-oxidoreductase (EC 1.1.1.274), encoded by lmn:LM5578_0267 or aori:SD37_31385 or sbh:SBI_02740 or nsl:BOX37_03250.
- 2-Inosose => D-2,3-Diketo 4-deoxy-epi-inositol + H2O in the cytosol. R05659, encoded by eav:EH197_20120 or lha:LHA_0081.
- Cyanoglycoside + H2O <=> Cyanohydrin + D-Glucose in the cytosol. Cyanoglycoside glucohydrolase (EC 3.2.1.21), encoded by lmn:LM5578_1929 or noa:BKM31_32915 or lmn:LM5578_0406 or lmn:LM5578_0078 or now:GBF35_11770.
- Vitamin K + NADH + H+ <=> Reduced Vitamin K + NAD in the cytosol. NADH:(quinone-acceptor) oxidoreductase (EC 1.6.5.2), encoded by lmn:LM5578_1991 or cpip:CJF12_05165 or dgi:Desgi_2643 or lmn:LM5578_0470.
- N-Acetylmuramoyl-Ala + H2O <=> N-Acetyl-D-muramoate + L-Alanine in the cytosol. N-Acetylmuramoyl-Ala amidohydrolase (EC 3.5.1.28), encoded by micg:GJV80_20440 or roc:HF520_02550 or lmn:LM5578_2889 or lmo:lmo1521 or bmyo:BG05_4820 or carc:NY10_944 or vim:GWK91_06425 or lmoc:LMOSLCC5850_1289 or btf:YBT020_15410 or ssr:SALIVB_1124 or vac:E4Z98_09110 or cdj:BFC22_03470 or aun:AWM73_00700 or lmo:lmo2558 or bcx:BCA_2566 or bmq:BMQ_3195 or non:NOS3756_29020.
- 0.5 L-Alanine + 0.25 L-Arginine + 0.5 L-Asparagine + 0.5 L-Aspartate + 0.05 L-Cysteine + 0.25 L-Glutamine + 0.5 L-Glutamate + 0.5 Glycine + 0.05 L-Histidine + 0.5 L-Isoleucine + 0.5 L-Leucine + 0.5 L-Lysine + 0.25 L-Methionine + 0.5 L-Phenylalanine + 0.25 L-Proline + 0.5 L-Serine + 0.5 L-Threonine + 0.05 L-Tryptophan + 0.25 L-Tyrosine + 0.5 L-Valine + H2O + 20 ATP => Protein biosynthesis + 20 ADP + 20 Phosphate in the cytosol. Protein biosynthesis, no gene assigned.
- 0.4 Protein biosynthesis + 0.15 RNA transcription + 0.05 DNA replication + 0.05 Lipid + 0.2 Cell Wall polymer + 0.2 Cofactor Pool + 20 H2O + 20 ATP => Biomass + 20 ADP + 20 Phosphate in the cytosol. Biomass Reaction, no gene assigned.
- O2 + 2 Menaquinol <=> 2 H2O + 2 mql7 in the cytosol. menaquinol:O2 oxidoreductase (H+-transporting) (EC 1.10.3.12), encoded by lmo:lmo0015 or lmn:LM5578_3009 or lmo:lmo0016 or lmo:lmo0014.
- cellobiose 6-phoshate + H2O <=> beta-D-Glucose + beta-D-Glucose 6-phosphate in the cytosol. 6-Phospho-Beta-D-Glucosyl-(1->4)-D-Glucose 6-Phosphoglucohydrolase (EC 3.2.1.86), encoded by lmn:LM5578_0998 or lmo:lmo0574 or lmo:lmo0536 or lmn:LM5578_0357 or sof:NCTC11214_02786 or lmn:LM5578_0549 or lmo:lmo0018 or lmo:lmo0739 or lmn:LM5578_0305 or lmn:LM5578_0316 or lmn:LM5578_0087 or lmn:LM5578_0097 or lmoe:BN418_0341.
- Fructoselysine 6-phosphate + H2O <=> D-Lysine + beta-D-Glucose 6-phosphate in the cytosol. R08125 (EC 3.5.-.-), encoded by alf:CFBP5473_24040.
- Glycodeoxycholate + H2O <=> Deoxycholate + Glycine in the cytosol. Glycodeoxycholate amidohydrolase (EC 3.5.1.24), encoded by cbf:CLI_2250 or lmn:LM5578_2268.
- Taurodeoxycholate + H2O <=> Taurine + Deoxycholate in the cytosol. Taurodeoxycholate amidohydrolase (EC 3.5.1.24), encoded by cbf:CLI_2250 or lmn:LM5578_2268.
- tRNA with a 3' cytidine + CTP <=> tRNA with a 3' CC + PPi + H+ in the cytosol. CTP:tRNA cytidylyltransferase (EC 2.7.7.72), encoded by lhg:JMUB5056_1365 or lmn:LM5578_2106 or cni:Calni_0967 or hmo:HM1_1881.
- tRNA with a 3' CC + ATP <=> tRNA with a 3' CCA end + PPi + H+ in the cytosol. ATP:tRNA adenylyltransferase (EC 2.7.7.72), encoded by lhg:JMUB5056_1365 or lmn:LM5578_2106 or cni:Calni_0967 or hmo:HM1_1881.
- Adenylylselenate + ATP <=> 3'-Phosphoadenylylselenate + ADP + H+ in the cytosol. ATP:adenylylsulfate 3'-phosphotransferase (EC 2.7.1.25), encoded by bsk:BCA52141_I1379 or pmob:HG718_01310 or dvn:HQ394_03370 or rpe:RPE_1761 or nio:NITINOP_1277 or fer:FNB15_04195.
- Adenosine 3-5-bisphosphate + H2O => Phosphate + AMP in the cytosol. 3'(2'),5'-BISPHOSPHATE-NUCLEOTIDASE-RXN (EC 3.1.3.7), encoded by mrb:Mrub_0480 or dal:Dalk_2742 or plz:S4054249_14220 or lmo:lmo1575.
- tRNA uridine + C15812 + ATP <=> tRNA containing s2U + C15811 + PPi + AMP in the cytosol. [enzyme]-S-sulfanylcysteine:tRNA-uridine sulfurtransferase(ATP-hydrolysing) (EC 2.8.1.4), encoded by lmo:lmo1512.
- NADH + H+ + Oxidized glutathione <=> NAD + 2 GSH in the cytosol. glutathione-disulfide reductase (EC 1.8.1.7), encoded by lmn:LM5578_0987 or lmn:LM5578_1574.
- Neurosporene + H2 => zeta-Carotene in the cytosol. Zeta Carotene Hydrogen Donor Oxygen Oxidoreductase, encoded by lmn:LM5578_1082.
- L-2-Amino-4-(hydroxymethylphosphinyl)butanoate + Acetyl-CoA <=> N-Acetylphinothricin + CoA + H+ in the cytosol. acetyl-CoA:phosphinothricin N-acetyltransferase (EC 2.3.1.183), encoded by saly:E8E00_06170.
- H2O + ATP + Selenomethionine <=> Se-Adenosylselenomethionine + Phosphate + PPi + H+ in the cytosol. Atp:L-Selenomethione S-Adenosyltransferase (EC 2.5.1.6), encoded by lmn:LM5578_1811.
- H2O2 + Methanol => Formaldehyde + 2 H2O in the cytosol. Methanol Hydrogen Peroxide Oxidoreductase (EC 1.11.1.21, 1.11.1.6, 1.11.1.7), encoded by rsa:RSal33209_0845 or lmn:LM5578_0074.
- 14 Farnesylfarnesylgeraniol + 37 1-4-Dihydroxy-2-naphthoate <=> 27 CO2 + 14 PPi + 135 H+ + 47 2dmmq7 in the cytosol. R05617_c, encoded by cml:BN424_3470 or lmo:lmo1677.
- Purine + Ribose 1-phosphate => Nebularine + Phosphate in the cytosol. Purine-Nucleoside:Phosphate Ribosyltransferase (EC 2.4.2.1), encoded by lmo:lmo1953 or lmo:lmo1856.
- H2S2O3 + O-Acetyl-L-serine + trdrd <=> Acetate + H+ + Sulfite + L-Cysteine + trdox in the cytosol. O3-Acetyl-L-serine acetate-lyase (adding hydrogen sulfide) (EC 2.5.1.47, 2.5.1.49), encoded by tpi:TREPR_0229 or lmo:lmo0223 or lmo:lmo0595.
- ATP + Acetate + ACP => PPi + AMP + H+ + Acetyl-ACP in the cytosol. acetate:[acyl-carrier-protein] ligase (AMP-forming) (EC 6.2.1.35), no gene assigned.
- 3 H2O + NADP + H2S <=> NADPH + 5 H+ + Sulfite in the cytosol. Hydrogen Sulfide Nadp Oxidoreductase, encoded by rpc:RPC_0660 or vni:VIBNI_B0047.
- L-Cysteine + O-Succinyl-L-homoserine => Cystathionine + Succinate + H+ in the cytosol. O-Succinylhomoserine (Thiol)-Lyase (EC 2.5.1.48), encoded by lmo:lmo1680.
- ATP + L-Tyrosine + L-Cysteine + 1-deoxy-D-xylulose5-phosphate => 4-Hydroxy-benzylalcohol + H2O + CO2 + PPi + AMP + L-Alanine + 2 H+ + 4-Methyl-5--2-phosphoethyl-thiazole in the cytosol. thiazole phosphate synthesis, no gene assigned.
- 4-Hydroxy-benzylalcohol + NAD => NADH + H+ + p-Hydroxybenzaldehyde in the cytosol. 4-hydroxy-benzyl-alcohol dehydrogenase, no gene assigned.
- N-Acyl-L-homoserine lactone + H2O <=> N-Acyl-L-homoserine + H+ in the cytosol. N-acyl-L-homoserine-lactone lactonohydrolase (EC 3.1.1.81), encoded by gac:GACE_1504.
- Citrate <=> Isocitrate in the cytosol. Aconitate Hydratase, Glyoxysome (EC 4.2.1.3), encoded by lmn:LM5578_1788.
- Acyl-[acyl-carrier protein] + NADP <=> trans-2,3-Dehydroacyl-[acyl-carrier protein] + NADPH + H+ in the cytosol. 1.3.1.10-RXN (EC 1.3.1.104, 1.3.1.39), encoded by lmo:lmo0970 or lmo:lmo1688.
- Base Q + tRNA guanine <=> tRNA queuine + Guanine in the cytosol. tRNA-guanine:queuine tRNA-ribosyltransferase (EC 2.4.2.29), encoded by lmo:lmo1530 or psf:PSE_3210.
- NADP + 6-O-phosphonato-alpha-D-glucopyranose <=> NADPH + H+ + 6-phospho-D-glucono-1-5-lactone in the cytosol. Glucose 6-Phosphate Dehydrogenase (G6P-A) (EC 1.1.1.49), encoded by lmn:LM5578_2179.
- S-(3-Methylbutanoyl)-dihydrolipoamide + CoA <=> Isovaleryl-CoA + Dihydrolipoamide in the cytosol. Dihydrolipoyllysine-Residue (2-Methylpropanoyl)Transferase, Isovaleryl-Coa Forming (EC 2.3.1.168), encoded by lmn:LM5578_1514.
- CoA + S-(2-Methylbutanoyl)-dihydrolipoamide <=> Dihydrolipoamide + 2-Methylbutyryl-CoA in the cytosol. Dihydrolipoyllysine-Residue (2-Methylpropanoyl)Transferase, 2-Methylbutanoyl-Coa Forming (EC 2.3.1.168), encoded by lmn:LM5578_1514.
- NAD + Dihydrolipoamide <=> NADH + H+ + Lipoamide in the cytosol. Dihydrolipoamide Dehydrogenase (EC 1.8.1.4), encoded by lmn:LM5578_1511 or lmo:lmo1055.
- Lipoamide + Pyruvate + H+ => S-Acetyldihydrolipoamide + CO2 in the cytosol. PYRUVATEDECARB-RXN (EC 1.2.4.1), encoded by lmo:lmo1052 or lmo:lmo1053.
- H+ + 3-Methyl-2-oxobutanoate + Lipoamide => S-(2-Methylpropionyl)-dihydrolipoamide + CO2 in the cytosol. 3-Methyl-2-Oxobutanoate:Lipoamide Oxidoreductase(Decarboxylating And Acceptor-2-Methylpropanoylating) (EC 1.2.4.4), encoded by sta:STHERM_c19760 or lmn:LM5578_1513 or lmo:lmo1372.
- 2-Oxo-3-methylvalerate + H+ + Lipoamide <=> S-(2-Methylbutanoyl)-dihydrolipoamide + CO2 in the cytosol. 2-oxoisovalerate dehydrogenase, putative / 3-methyl-2-oxobutanoate dehydrogenase, putative / branched-chain alpha-keto acid dehydrogenase E1 alpha subunit, putative (EC 1.2.4.4), encoded by sta:STHERM_c19760 or lmn:LM5578_1513 or lmo:lmo1372.
- Monocarboxylic acid amide + H2O <=> NH3 + Carboxylic acid in the cytosol. Monocarboxylic acid amide amidohydrolase (EC 3.5.1.4), encoded by lagg:B0E33_10030 or lmn:LM5578_0928 or lmn:LM5578_0257 or fbt:D770_25305.
- 4 Cytochrome c2+ + O2 + 4 H+ <=> 4 Cytochrome c3+ + 2 H2O in the cytosol. Cytochrome C Oxidase (EC 1.7.2.1, 1.9.3.1), encoded by hhy:Halhy_4875 or dex:HWD60_17585.
- Dehydroferreirin + NADPH + 2 H+ <=> Ferreirin + NADP in the cytosol. ferreirin:NADP+ oxidoreductase (EC 1.3.1.45), encoded by vni:VIBNI_A1944.
- 5beta-Cholestane-3alpha,7alpha,26-triol + NAD <=> 3alpha,7alpha-Dihydroxy-5beta-cholestan-26-al + NADH + H+ in the cytosol. rxn03282 (EC 1.1.1.1), encoded by reh:H16_B1699 or btw:BF38_4662.
- 2 S-Adenosyl-L-methionine + Cobalt-precorrin 6B <=> Cobalt-precorrin 8 + CO2 + 2 S-Adenosyl-homocysteine + H+ in the cytosol. precorrin-6Y C5,15-methyltransferase (decarboxylating) (EC 2.1.1.132), encoded by lmn:LM5578_1269 or lmo:lmo1195 or sso:SSO2303.
- dTDPglucose <=> dTDP-galactose in the cytosol. dTDPglucose 4-epimerase (EC 5.1.3.2), encoded by caby:Cabys_1533 or mcl:MCCL_0656 or lmn:LM5578_2672.
- H2O + 2 NAD + L-Histidinol <=> 2 NADH + 3 H+ + L-Histidine in the cytosol. Histidinol dehydrogenase (EC 1.1.1.23), encoded by lmo:lmo0567.
- 3-Oxo-2-methylpropanoate + NAD + CoA <=> NADH + CO2 + Propionyl-CoA in the cytosol. 2-Methyl-3-oxopropanoate:NAD+ oxidoreductase (CoA-propanoylating) (EC 1.2.1.27), encoded by lmn:LM5578_0417.
- 1,2-Diacyl-3-O-(alpha-D-glucopyranosyl)-sn-glycerol + UDP-glucose <=> Glcalpha1->2Glcalpha1->3acyl2Gro + UDP in the cytosol. Udp-Glucose:1,2-Diacyl-3-O-(Alpha-D-Glucopyranosyl)-Sn-Glycerol (1->2) Glucosyltransferase (EC 2.4.1.208), encoded by str:Sterm_3633.
- H+ + 5 PRPP + 3 Quinolinate => 13 CO + 6 PPi + 3 Nicotinate ribonucleotide in the cytosol. Nicotinate Nucleotide Pyrophosphate Phosphoribosyltransferase Carboxylating, encoded by lmn:LM5578_2226.
- NAD + 4-(Phosphonooxy)-threonine => NADH + CO2 + 3-Amino-2-oxopropyl phosphate in the cytosol. 4-(phosphonooxy)threonine:NAD oxidoreductase (EC 1.1.1.262), encoded by rhj:HZY79_12550.
- ATP + D-Fructose <=> ADP + H+ + D-fructose-6-phosphate in the cytosol. Fructokinase (EC 2.7.1.1, 2.7.1.4), encoded by lmo:lmo0813.
- D-Mannose1-phosphate + ALPHA-D-GLUCOSE => (Glc)1 (Man)1 + Phosphate in the cytosol. 4-O-beta-D-mannopyranosyl-D-glucopyranose:phosphate alpha-D-mannosyltransferase (EC 2.4.1.281), encoded by ahk:NCTC10172_01382.
- D-Glc-beta-(1->4)-Glc-alpha-1-diphospho-ditrans,octacis-undecaprenol + GDP-mannose <=> D-Man-alpha-(1->3)-D-Glc-beta-(1->4)-D-Glc-alpha-1-diphospho-ditrans,octacis-undecaprenol + GDP in the cytosol. GDP-mannose:D-Glc-beta-(1->4)-Glc-alpha-1-diphospho-ditrans,octacis-undecaprenol 3-alpha-mannosyltransferase (EC 2.4.1.252), encoded by fes:HER31_17020.
- H2O + 1,3-Bisphospho-D-glycerate => Phosphate + H+ + 3-Phosphoglycerate in the cytosol. Acylphosphatase (EC 3.6.1.7), encoded by lmo:lmo1381.
- dATP + 0.5 dCTP + TTP + 0.5 dGTP + 4 ATP + H2O => DNA replication + 4 ADP + 4 Phosphate + PPi in the cytosol. DNA replication, no gene assigned.
- 3 H2O + 3 NADPH + Selenide => 3 NADP + 10 H+ + Selenite in the cytosol. Hydrogen selenide:NADP+ oxidoreductase (EC 1.8.1.2), no gene assigned.
- UTP + Mevalonic acid => UDP + H+ + 5-phosphomevalonate in the cytosol. mevalonate kinase (utp), no gene assigned.
- 16 NADPH + 15 H+ + Acetoacetyl-ACP + 7 Malonyl-acyl-carrierprotein- => Octadecanoyl-ACP + 8 H2O + 16 NADP + 7 CO2 + 7 ACP in the cytosol. Fatty Acid Biosynthesis (N-C18:0), no gene assigned.
- 1-octadecanoyl-sn-glycerol 3-phosphate + 2 H+ + Octadecanoyl-ACP => 1,2-dioctadecanoyl-sn-glycerol 3-phosphate + ACP in the cytosol. 1-octadecanoyl-sn-glycerol 3-phosphate O-acyltransferase (n-C18:0) (EC 2.3.1.51), no gene assigned.
- 1,2-dioctadecanoyl-sn-glycerol 3-phosphate + CTP => PPi + H+ + CDP-1,2-dioctadecanoylglycerol in the cytosol. CDP-diacylglycerol synthetase (n-C18:0) (EC 2.7.7.41), no gene assigned.
- CDP-1,2-dioctadecanoylglycerol + Glycerol-3-phosphate => Phosphatidylglycerophosphate dioctadecanoyl + CMP in the cytosol. Phosphatidylglycerol synthase (n-C18:0) (EC 2.7.8.5), no gene assigned.
- H2O + Phosphatidylglycerophosphate dioctadecanoyl => Phosphate + H+ + Phosphatidylglycerol dioctadecanoyl in the cytosol. phosphatidylglycerol phosphate phosphatase (n-C18:0) (EC 3.1.3.27), no gene assigned.
- 0.005 Phosphatidylglycerophosphate ditetradecanoyl + 0.005 Phosphatidylglycerophosphate dihexadecanoyl + 0.005 Phosphatidylglycerol dioctadecanoyl + 0.005 Diglucosyl-1,2 dipalmitoylglycerol + 0.005 Diglucosyl-1,2 dimyristoylglycerol + 0.005 Monoglucosyl-1,2 dipalmitoylglycerol + 0.005 Monoglucosyl-1,2 dimyristoylglycerol => Lipid in the cytosol. Lipid composition, no gene assigned.
- H+ + Glycerol-3-phosphate + Octadecanoyl-ACP => ACP + 1-octadecanoyl-sn-glycerol 3-phosphate in the cytosol. glycerol-3-phosphate acyltransferase (C18:0) (EC 2.3.1.15), no gene assigned.
- H2O + AIR => 2 Formate + 4 H+ + 4-Amino-5-phosphomethyl-2-methylpyrimidine in the cytosol. 4-amino-2-methyl-5-phosphomethylpyrimidine synthetase, no gene assigned.
- N-Acetyl-beta-D-mannosaminyl-1,4-N-acetyl-D- glucosaminyldiphosphoundecaprenol + CDPglycerol => Teichoic acid + CMP in the cytosol. Teichoic acid biosynthesis, no gene assigned.
- 1.5 generic peptidoglycan (mass) + 0.05 Teichoic acid => Cell Wall polymer in the cytosol. Gram positive cell wall biosynthesis, no gene assigned.
- 0.005 Na+ + 0.005 K+ + 0.005 BIOT + 0.005 PAN + 0.005 Pyridoxol + 0.005 Folate + 0.005 Nicotinamide + 0.005 ABEE + 0.005 Riboflavin + 0.005 Thiamin + 0.005 Co2+ + 0.005 Mn2+ + 0.005 Mg + 0.005 Ca2+ + 0.005 Fe2+ + 0.005 Cl- + 0.005 Acetyl-CoA + 0.0005 CoA + 0.0005 FAD + 0.005 NAD + 0.005 NADH + 0.005 NADP + 0.005 NADPH + 0.005 ATP + 0.005 ADP + 0.5 Phosphate + 0.005 PPi + 0.005 GTP + 0.005 GDP => Cofactor Pool in the cytosol. Cofactor Pool, no gene assigned.
- H+ + Glycerol-3-phosphate + Palmitoyl-CoA => 1-hexadecanoyl-sn-glycerol 3-phosphate + CoA in the cytosol. Glycerol-3-Phosphate: Acyl-Coa Acyltransferase (16:0) (EC 2.3.1.15), no gene assigned.
- Palmitoyl-CoA + 1-hexadecanoyl-sn-glycerol 3-phosphate => CoA + 1,2-dihexadecanoyl-sn-glycerol 3-phosphate in the cytosol. palmitoyl-1-acylglycerol-3-phosphate O-acyltransferase (EC 2.3.1.51), no gene assigned.
- 1,2-dihexadecanoyl-sn-glycerol 3-phosphate + H2O => 1,2-Diacyl-sn-glycerol dihexadecanoyl + Phosphate + H+ in the cytosol. Phosphatidate phosphatase (n-C16:0) (EC 3.1.3.4), no gene assigned.
- UDP-glucose + 1,2-Diacyl-sn-glycerol dihexadecanoyl => UDP + Monoglucosyl-1,2 dipalmitoylglycerol in the cytosol. palmitoyl-UDP-glucosyltransferase (monoglucosyl), no gene assigned.
- UDP-glucose + Monoglucosyl-1,2 dipalmitoylglycerol => UDP + Diglucosyl-1,2 dipalmitoylglycerol in the cytosol. palmitoyl-UDP-glucosyltransferase (diglucosyl), no gene assigned.
- CTP + 1,2-dihexadecanoyl-sn-glycerol 3-phosphate => PPi + H+ + CDP-1,2-dihexadecanoylglycerol in the cytosol. CDP-diacylglycerol synthetase (n-C16:0) (EC 2.7.7.41), no gene assigned.
- CDP-1,2-dihexadecanoylglycerol + Glycerol-3-phosphate => CMP + Phosphatidylglycerophosphate dihexadecanoyl in the cytosol. Phosphatidylglycerol synthase (n-C16:0) (EC 2.7.8.5), no gene assigned.
- Undecaprenyl-diphospho-N-acetylmuramoyl-(N-acetylglucosamine)-L-alanyl-gamma-D-glutamyl-L-lysyl-D-alanyl-D-alanine + Undecaprenyl-diphospho-N-acetylmuramoyl--N-acetylglucosamine-L-ala-D-glu-meso-2-6-diaminopimeloyl-D-ala-D-ala + 4 ATP + H2O => generic peptidoglycan (mass) + Bactoprenyl diphosphate + 0.5 D-Alanine + 4 ADP + 4 Phosphate in the cytosol. Peptidoglycan synthesis, no gene assigned.
- Glycerol-3-phosphate + Myristoyl-ACP => ACP + 1-tetradecanoyl-sn-glycerol 3-phosphate in the cytosol. glycerol-3-phosphate acyltransferase (C14:0) (EC 2.3.1.15), no gene assigned.
- 1-tetradecanoyl-sn-glycerol 3-phosphate + H+ + Myristoyl-ACP => 1,2-ditetradecanoyl-sn-glycerol 3-phosphate + ACP in the cytosol. 1-tetradecanoyl-sn-glycerol 3-phosphate O-acyltransferase (n-C14:0) (EC 2.3.1.51), no gene assigned.
- 1,2-ditetradecanoyl-sn-glycerol 3-phosphate + H2O => Phosphate + H+ + 1,2-Diacyl-sn-glycerol ditetradecanoyl in the cytosol. Phosphatidate phosphatase (n-C14:0) (EC 3.1.3.4), no gene assigned.
- 1,2-Diacyl-sn-glycerol ditetradecanoyl + UDP-glucose => UDP + Monoglucosyl-1,2 dimyristoylglycerol in the cytosol. myristoyl-UDP-glucosyltransferase (monoglucosyl), no gene assigned.
- UDP-glucose + Monoglucosyl-1,2 dimyristoylglycerol => UDP + Diglucosyl-1,2 dimyristoylglycerol in the cytosol. myristoyl-UDP-glucosyltransferase (diglucosyl), no gene assigned.
- CTP + 1,2-ditetradecanoyl-sn-glycerol 3-phosphate => PPi + H+ + CDP-1,2-ditetradecanoylglycerol in the cytosol. CDP-diacylglycerol synthetase (n-C14:0) (EC 2.7.7.41), no gene assigned.
- CDP-1,2-ditetradecanoylglycerol + Glycerol-3-phosphate => CMP + Phosphatidylglycerophosphate ditetradecanoyl in the cytosol. Phosphatidylglycerol synthase (n-C14:0) (EC 2.7.8.5), no gene assigned.
- 0.5 CTP + 0.5 UTP + 2 ATP + 0.5 GTP + H2O => RNA transcription + 2 ADP + 2 Phosphate + PPi in the cytosol. RNA transcription, no gene assigned.
- ATP + H2CO3 + Holo-[carboxylase] <=> Carboxybiotin-carboxyl-carrier protein + ADP + Phosphate + H+ in the cytosol. biotin carboxylase (EC 6.3.4.14), encoded by lmo:lmo1357.
- Acetyl-CoA + Carboxybiotin-carboxyl-carrier protein <=> Malonyl-CoA + Holo-[carboxylase] in the cytosol. Acetyl-Coa Carboxylase (Biotin-Dependent) (EC 6.4.1.2), encoded by lmo:lmo1573 or lmo:lmo1572.
- 14 NADPH + Acetyl-CoA + 20 H+ + 7 Malonyl-CoA => 6 H2O + 14 NADP + 8 CoA + 7 CO2 + Palmitate in the cytosol. B-Ketoacyl Synthetase (Palmitate, N-C16:0), no gene assigned.